Galactose metabolism in Saccharomyces cerevisiae S288C
Subsystem of The Consensus Genome-Scale Metabolic Model of Yeast (hongzhonglu/digital_cell_course), a genome-scale metabolic model of Saccharomyces cerevisiae S288C. It holds 6 reactions and 3 genes.

reaction | equation | compartment | EC | gene rule | PMID
r_1084: UTP-glucose-1-phosphate uridylyltransferase | D-glucose 1-phosphate + H+ + UTP <=> diphosphate + UDP-D-glucose | cytoplasm | 2.7.7.9 | YHL012W or UGP1 [YKL035W] | 7588797
r_4222: ATP:alpha-D-galactose 1-phosphotransferase | ATP + alpha-D-Galactose => ADP + alpha-D-galactose 1-phosphate + H+ | cytoplasm | - | GAL3 [YDR009W] | -
r_4393: ATP:D-tagatose 6-phosphotransferase | ATP + D-tagatose => ADP + H+ + D-tagatofuranose 6-phosphate | cytoplasm | 2.7.1.101 | - | -
r_4394: D-tagatose 6-phosphate 4-epimerase | D-tagatofuranose 6-phosphate <=> D-fructose 6-phosphate | cytoplasm | - | - | -
r_4585: a-galactosidase (stachyose) | H2O + stachyose => D-galactose + raffinose | cytoplasm | 3.2.1.22 | - | -
r_4586: stachyose synthase | sucrose + stachyose => 2 raffinose | cytoplasm | 2.4.1.- | - | -

Genes: YHL012W, UGP1, GAL3